Phosphonate and phosphinate metabolism in Adlercreutzia equolifaciens DSM 19450
Subsystem of 1384484.3 (emmamglass/ProbioticsAndWomensHealth), a genome-scale metabolic model of Adlercreutzia equolifaciens DSM 19450. It holds 3 reactions and 3 genes.
The model file names no subsystems; reactions are grouped by the subsystem or pathway that their identifiers have in BiGG, VMH, KEGG or MetaCyc, so a group may be only a fragment of its pathway.
Gene identifiers with a prefix, such as sxi:SXIM_43020, appear to be sequence matches in KEGG and can belong to other species.

- Demethylphosphinothricin + Acetyl-CoA <=> N-Adpt + CoA + H+ in the cytosol. acetyl-CoA:demethylphosphinothricin N-acetyltransferase (EC 2.3.1.-, 2.3.1.183), encoded by sxi:SXIM_43020.
- N-Adpt + H2O + 3 ATP + 2 L-Alanine <=> N-Acetyldemethylphosphinothricin tripeptide + 3 PPi + 3 AMP + 6 H+ in the cytosol. N-acetyldemethylphosphinothricin:L-alanine:L-alanine ligase(AMP-forming), encoded by ag:CAJ14037.
- 2-Trimethylaminoethylphosphonate + CTP <=> CMP-2-trimethylaminoethylphosphonate + PPi + H+ in the cytosol. CTP:choline-phosphate cytidylyltransferase (EC 2.7.7.15), encoded by aeq:AEQU_0677.

Genes: sxi:SXIM_43020, ag:CAJ14037, aeq:AEQU_0677